Amino acids and related molecules in an organism or community that the file does not name
Subsystem of NP_bin_29_pep (JianfengLiu1/Biohydrogen_GEMs_iMeta), a genome-scale metabolic model of an organism or community that the file does not name. It holds 4 reactions and 2 genes.
The model file names no subsystems; reactions are grouped by the subsystem or pathway that their identifiers have in BiGG, VMH, KEGG or MetaCyc, so a group may be only a fragment of its pathway.

reaction | equation | compartment | EC | gene rule | PMID
Ornithine transaminase | 2-Oxoglutarate + L Ornithine -> L-Glutamate 5-semialdehyde + L-Glutamate | cytosol | 2.6.1.13 | NP_bin_29_GM000434 | -
5 deoxyribos 5 ylhomocysteinase | H2O + S-Ribosyl-L-homocysteine -> L-Homocysteine + D-Ribose | cytosol | 4.4.1.21 | - | -
L methionine S oxide reductase  trdrd | L Methionine S oxide + Reduced thioredoxin -> H2O + L-Methionine + Oxidized thioredoxin | cytosol | 1.8.4.13, 1.8.4.14 | NP_bin_29_GM000508 | -
L methionine S oxide reductase  H2O2 | Hydrogen peroxide + L-Methionine -> H2O + L Methionine S oxide | cytosol | - | NP_bin_29_GM000508 | -